glycolateaerobicNH4 (SBRG/MetPath): Extracellular exchange
Organism: Escherichia coli str. K-12 substr. MG1655
1 reaction.

Boundary reactions, extracellular space, leaves the system: D-Glucose.